One subsystem of Path2Models BMID000000142029, a genome-scale metabolic model of Shewanella baltica (strain OS678): 23 reactions and 4451 genes (part 6 of 7).
The model assigns no subsystems; reactions are grouped by the KEGG pathway of their KEGG reaction, so a group may be only a fragment of its pathway. Arrows are two-way because the pipeline did not curate directions.

(continued) or MetaCyc_GJDB_12_MONOMER_3241 or MetaCyc_GJDB_12_MONOMER_3242 or MetaCyc_GJDB_12_MONOMER_3243 or MetaCyc_GJDB_12_MONOMER_3244 or MetaCyc_GJDB_12_MONOMER_3245 or MetaCyc_GJDB_12_MONOMER_3246 or MetaCyc_GJDB_12_MONOMER_3247 or MetaCyc_GJDB_12_MONOMER_3248 or MetaCyc_GJDB_12_MONOMER_3249 or MetaCyc_GJDB_12_MONOMER_3250 or MetaCyc_GJDB_12_MONOMER_3251 or MetaCyc_GJDB_12_MONOMER_3252 or MetaCyc_GJDB_12_MONOMER_3253 or MetaCyc_GJDB_12_MONOMER_3254 or MetaCyc_GJDB_12_MONOMER_3255 or MetaCyc_GJDB_12_MONOMER_3256 or MetaCyc_GJDB_12_MONOMER_3257 or MetaCyc_GJDB_12_MONOMER_3258 or MetaCyc_GJDB_12_MONOMER_3259 or MetaCyc_GJDB_12_MONOMER_3260 or MetaCyc_GJDB_12_MONOMER_3261 or MetaCyc_GJDB_12_MONOMER_3262 or MetaCyc_GJDB_12_MONOMER_3263 or MetaCyc_GJDB_12_MONOMER_3264 or MetaCyc_GJDB_12_MONOMER_3265 or MetaCyc_GJDB_12_MONOMER_3266 or MetaCyc_GJDB_12_MONOMER_3267 or MetaCyc_GJDB_12_MONOMER_3268 or MetaCyc_GJDB_12_MONOMER_3269 or MetaCyc_GJDB_12_MONOMER_3270 or MetaCyc_GJDB_12_MONOMER_3271 or MetaCyc_GJDB_12_MONOMER_3272 or MetaCyc_GJDB_12_MONOMER_3273 or MetaCyc_GJDB_12_MONOMER_3274 or MetaCyc_GJDB_12_MONOMER_3275 or MetaCyc_GJDB_12_MONOMER_3276 or MetaCyc_GJDB_12_MONOMER_3277 or MetaCyc_GJDB_12_MONOMER_3278 or MetaCyc_GJDB_12_MONOMER_3279 or MetaCyc_GJDB_12_MONOMER_3280 or MetaCyc_GJDB_12_MONOMER_3281 or MetaCyc_GJDB_12_MONOMER_3282 or MetaCyc_GJDB_12_MONOMER_3283 or MetaCyc_GJDB_12_MONOMER_3284 or MetaCyc_GJDB_12_MONOMER_3285 or MetaCyc_GJDB_12_MONOMER_3286 or MetaCyc_GJDB_12_MONOMER_3287 or MetaCyc_GJDB_12_MONOMER_3288 or MetaCyc_GJDB_12_MONOMER_3289 or MetaCyc_GJDB_12_MONOMER_3290 or MetaCyc_GJDB_12_MONOMER_3291 or MetaCyc_GJDB_12_MONOMER_3292 or MetaCyc_GJDB_12_MONOMER_3293 or MetaCyc_GJDB_12_MONOMER_3294 or MetaCyc_GJDB_12_MONOMER_3295 or MetaCyc_GJDB_12_MONOMER_3296 or MetaCyc_GJDB_12_MONOMER_3297 or MetaCyc_GJDB_12_MONOMER_3298 or MetaCyc_GJDB_12_MONOMER_3299 or MetaCyc_GJDB_12_MONOMER_3300 or MetaCyc_GJDB_12_MONOMER_3301 or MetaCyc_GJDB_12_MONOMER_3302 or MetaCyc_GJDB_12_MONOMER_3303 or MetaCyc_GJDB_12_MONOMER_3304 or MetaCyc_GJDB_12_MONOMER_3305 or MetaCyc_GJDB_12_MONOMER_3306 or MetaCyc_GJDB_12_MONOMER_3307 or MetaCyc_GJDB_12_MONOMER_3308 or MetaCyc_GJDB_12_MONOMER_3309 or MetaCyc_GJDB_12_MONOMER_3310 or MetaCyc_GJDB_12_MONOMER_3311 or MetaCyc_GJDB_12_MONOMER_3312 or MetaCyc_GJDB_12_MONOMER_3313 or MetaCyc_GJDB_12_MONOMER_3314 or MetaCyc_GJDB_12_MONOMER_3315 or MetaCyc_GJDB_12_MONOMER_3316 or MetaCyc_GJDB_12_MONOMER_3317 or MetaCyc_GJDB_12_MONOMER_3318 or MetaCyc_GJDB_12_MONOMER_3319 or MetaCyc_GJDB_12_MONOMER_3320 or MetaCyc_GJDB_12_MONOMER_3321 or MetaCyc_GJDB_12_MONOMER_3322 or MetaCyc_GJDB_12_MONOMER_3323 or MetaCyc_GJDB_12_MONOMER_3324 or MetaCyc_GJDB_12_MONOMER_3325 or MetaCyc_GJDB_12_MONOMER_3326 or MetaCyc_GJDB_12_MONOMER_3327 or MetaCyc_GJDB_12_MONOMER_3328 or MetaCyc_GJDB_12_MONOMER_3329 or MetaCyc_GJDB_12_MONOMER_3330 or MetaCyc_GJDB_12_MONOMER_3331 or MetaCyc_GJDB_12_MONOMER_3332 or MetaCyc_GJDB_12_MONOMER_3333 or MetaCyc_GJDB_12_MONOMER_3334 or MetaCyc_GJDB_12_MONOMER_3335 or MetaCyc_GJDB_12_MONOMER_3336 or MetaCyc_GJDB_12_MONOMER_3337 or MetaCyc_GJDB_12_MONOMER_3338 or MetaCyc_GJDB_12_MONOMER_3339 or MetaCyc_GJDB_12_MONOMER_3340 or MetaCyc_GJDB_12_MONOMER_3341 or MetaCyc_GJDB_12_MONOMER_3342 or MetaCyc_GJDB_12_MONOMER_3343 or MetaCyc_GJDB_12_MONOMER_3344 or MetaCyc_GJDB_12_MONOMER_3345 or MetaCyc_GJDB_12_MONOMER_3346 or MetaCyc_GJDB_12_MONOMER_3347 or MetaCyc_GJDB_12_MONOMER_3348 or MetaCyc_GJDB_12_MONOMER_3349 or MetaCyc_GJDB_12_MONOMER_3350 or MetaCyc_GJDB_12_MONOMER_3351 or MetaCyc_GJDB_12_MONOMER_3352 or MetaCyc_GJDB_12_MONOMER_3353 or MetaCyc_GJDB_12_MONOMER_3354 or MetaCyc_GJDB_12_MONOMER_3355 or MetaCyc_GJDB_12_MONOMER_3356 or MetaCyc_GJDB_12_MONOMER_3357 or MetaCyc_GJDB_12_MONOMER_3358 or MetaCyc_GJDB_12_MONOMER_3359 or MetaCyc_GJDB_12_MONOMER_3360 or MetaCyc_GJDB_12_MONOMER_3361 or MetaCyc_GJDB_12_MONOMER_3362 or MetaCyc_GJDB_12_MONOMER_3363 or MetaCyc_GJDB_12_MONOMER_3364 or MetaCyc_GJDB_12_MONOMER_3365 or MetaCyc_GJDB_12_MONOMER_3366 or MetaCyc_GJDB_12_MONOMER_3367 or MetaCyc_GJDB_12_MONOMER_3368 or MetaCyc_GJDB_12_MONOMER_3369 or MetaCyc_GJDB_12_MONOMER_3370 or MetaCyc_GJDB_12_MONOMER_3371 or MetaCyc_GJDB_12_MONOMER_3372 or MetaCyc_GJDB_12_MONOMER_3373 or MetaCyc_GJDB_12_MONOMER_3374 or MetaCyc_GJDB_12_MONOMER_3375 or MetaCyc_GJDB_12_MONOMER_3376 or MetaCyc_GJDB_12_MONOMER_3377 or MetaCyc_GJDB_12_MONOMER_3378 or MetaCyc_GJDB_12_MONOMER_3379 or MetaCyc_GJDB_12_MONOMER_3380 or MetaCyc_GJDB_12_MONOMER_3381 or MetaCyc_GJDB_12_MONOMER_3382 or MetaCyc_GJDB_12_MONOMER_3383 or MetaCyc_GJDB_12_MONOMER_3384 or MetaCyc_GJDB_12_MONOMER_3385 or MetaCyc_GJDB_12_MONOMER_3386 or MetaCyc_GJDB_12_MONOMER_3387 or MetaCyc_GJDB_12_MONOMER_3388 or MetaCyc_GJDB_12_MONOMER_3389 or MetaCyc_GJDB_12_MONOMER_3390 or MetaCyc_GJDB_12_MONOMER_3391 or MetaCyc_GJDB_12_MONOMER_3392 or MetaCyc_GJDB_12_MONOMER_3393 or MetaCyc_GJDB_12_MONOMER_3394 or MetaCyc_GJDB_12_MONOMER_3395 or MetaCyc_GJDB_12_MONOMER_3396 or MetaCyc_GJDB_12_MONOMER_3397 or MetaCyc_GJDB_12_MONOMER_3398 or MetaCyc_GJDB_12_MONOMER_3399 or MetaCyc_GJDB_12_MONOMER_3400 or MetaCyc_GJDB_12_MONOMER_3401 or MetaCyc_GJDB_12_MONOMER_3402 or MetaCyc_GJDB_12_MONOMER_3403 or MetaCyc_GJDB_12_MONOMER_3404 or MetaCyc_GJDB_12_MONOMER_3405 or MetaCyc_GJDB_12_MONOMER_3406 or MetaCyc_GJDB_12_MONOMER_3407 or MetaCyc_GJDB_12_MONOMER_3408 or MetaCyc_GJDB_12_MONOMER_3409 or MetaCyc_GJDB_12_MONOMER_3410 or MetaCyc_GJDB_12_MONOMER_3411 or MetaCyc_GJDB_12_MONOMER_3412 or MetaCyc_GJDB_12_MONOMER_3413 or MetaCyc_GJDB_12_MONOMER_3414 or MetaCyc_GJDB_12_MONOMER_3415 or MetaCyc_GJDB_12_MONOMER_3416 or MetaCyc_GJDB_12_MONOMER_3417 or MetaCyc_GJDB_12_MONOMER_3418 or MetaCyc_GJDB_12_MONOMER_3419 or MetaCyc_GJDB_12_MONOMER_3420 or MetaCyc_GJDB_12_MONOMER_3421 or MetaCyc_GJDB_12_MONOMER_3422 or MetaCyc_GJDB_12_MONOMER_3423 or MetaCyc_GJDB_12_MONOMER_3424 or MetaCyc_GJDB_12_MONOMER_3425 or MetaCyc_GJDB_12_MONOMER_3426 or MetaCyc_GJDB_12_MONOMER_3427 or MetaCyc_GJDB_12_MONOMER_3428 or MetaCyc_GJDB_12_MONOMER_3429 or MetaCyc_GJDB_12_MONOMER_3430 or MetaCyc_GJDB_12_MONOMER_3431 or MetaCyc_GJDB_12_MONOMER_3432 or MetaCyc_GJDB_12_MONOMER_3433 or MetaCyc_GJDB_12_MONOMER_3434 or MetaCyc_GJDB_12_MONOMER_3435 or MetaCyc_GJDB_12_MONOMER_3436 or MetaCyc_GJDB_12_MONOMER_3437 or MetaCyc_GJDB_12_MONOMER_3438 or MetaCyc_GJDB_12_MONOMER_3439 or MetaCyc_GJDB_12_MONOMER_3440 or MetaCyc_GJDB_12_MONOMER_3441 or MetaCyc_GJDB_12_MONOMER_3442 or MetaCyc_GJDB_12_MONOMER_3443 or MetaCyc_GJDB_12_MONOMER_3444 or MetaCyc_GJDB_12_MONOMER_3445 or MetaCyc_GJDB_12_MONOMER_3446 or MetaCyc_GJDB_12_MONOMER_3447 or MetaCyc_GJDB_12_MONOMER_3448 or MetaCyc_GJDB_12_MONOMER_3449 or MetaCyc_GJDB_12_MONOMER_3450 or MetaCyc_GJDB_12_MONOMER_3451 or MetaCyc_GJDB_12_MONOMER_3452 or MetaCyc_GJDB_12_MONOMER_3453 or MetaCyc_GJDB_12_MONOMER_3454 or MetaCyc_GJDB_12_MONOMER_3455 or MetaCyc_GJDB_12_MONOMER_3456 or MetaCyc_GJDB_12_MONOMER_3457 or MetaCyc_GJDB_12_MONOMER_3458 or MetaCyc_GJDB_12_MONOMER_3459 or MetaCyc_GJDB_12_MONOMER_3460 or MetaCyc_GJDB_12_MONOMER_3461 or MetaCyc_GJDB_12_MONOMER_3462 or MetaCyc_GJDB_12_MONOMER_3463 or MetaCyc_GJDB_12_MONOMER_3464 or MetaCyc_GJDB_12_MONOMER_3465 or MetaCyc_GJDB_12_MONOMER_3466 or MetaCyc_GJDB_12_MONOMER_3467 or MetaCyc_GJDB_12_MONOMER_3468 or MetaCyc_GJDB_12_MONOMER_3469 or MetaCyc_GJDB_12_MONOMER_3470 or MetaCyc_GJDB_12_MONOMER_3471 or MetaCyc_GJDB_12_MONOMER_3472 or MetaCyc_GJDB_12_MONOMER_3473 or MetaCyc_GJDB_12_MONOMER_3474 or MetaCyc_GJDB_12_MONOMER_3475 or MetaCyc_GJDB_12_MONOMER_3476 or MetaCyc_GJDB_12_MONOMER_3477 or MetaCyc_GJDB_12_MONOMER_3478 or MetaCyc_GJDB_12_MONOMER_3479 or MetaCyc_GJDB_12_MONOMER_3480 or MetaCyc_GJDB_12_MONOMER_3481 or MetaCyc_GJDB_12_MONOMER_3482 or MetaCyc_GJDB_12_MONOMER_3483 or MetaCyc_GJDB_12_MONOMER_3484 or MetaCyc_GJDB_12_MONOMER_3485 or MetaCyc_GJDB_12_MONOMER_3486 or MetaCyc_GJDB_12_MONOMER_3487 or MetaCyc_GJDB_12_MONOMER_3488 or MetaCyc_GJDB_12_MONOMER_3489 or MetaCyc_GJDB_12_MONOMER_3490 or MetaCyc_GJDB_12_MONOMER_3491 or MetaCyc_GJDB_12_MONOMER_3492 or MetaCyc_GJDB_12_MONOMER_3493 or MetaCyc_GJDB_12_MONOMER_3494 or MetaCyc_GJDB_12_MONOMER_3495 or MetaCyc_GJDB_12_MONOMER_3496 or MetaCyc_GJDB_12_MONOMER_3497 or MetaCyc_GJDB_12_MONOMER_3498 or MetaCyc_GJDB_12_MONOMER_3499 or MetaCyc_GJDB_12_MONOMER_3500 or MetaCyc_GJDB_12_MONOMER_3501 or MetaCyc_GJDB_12_MONOMER_3502 or MetaCyc_GJDB_12_MONOMER_3503 or MetaCyc_GJDB_12_MONOMER_3504 or MetaCyc_GJDB_12_MONOMER_3505 or MetaCyc_GJDB_12_MONOMER_3506 or MetaCyc_GJDB_12_MONOMER_3507 or MetaCyc_GJDB_12_MONOMER_3508 or MetaCyc_GJDB_12_MONOMER_3509 or MetaCyc_GJDB_12_MONOMER_3510 or MetaCyc_GJDB_12_MONOMER_3511 or MetaCyc_GJDB_12_MONOMER_3512 or MetaCyc_GJDB_12_MONOMER_3513 or MetaCyc_GJDB_12_MONOMER_3514 or MetaCyc_GJDB_12_MONOMER_3515 or MetaCyc_GJDB_12_MONOMER_3516 or MetaCyc_GJDB_12_MONOMER_3517 or MetaCyc_GJDB_12_MONOMER_3518 or MetaCyc_GJDB_12_MONOMER_3519 or MetaCyc_GJDB_12_MONOMER_3520 or MetaCyc_GJDB_12_MONOMER_3521 or MetaCyc_GJDB_12_MONOMER_3522 or MetaCyc_GJDB_12_MONOMER_3523 or MetaCyc_GJDB_12_MONOMER_3524 or MetaCyc_GJDB_12_MONOMER_3525 or MetaCyc_GJDB_12_MONOMER_3526 or MetaCyc_GJDB_12_MONOMER_3527 or MetaCyc_GJDB_12_MONOMER_3528 or MetaCyc_GJDB_12_MONOMER_3529 or MetaCyc_GJDB_12_MONOMER_3530 or MetaCyc_GJDB_12_MONOMER_3531 or MetaCyc_GJDB_12_MONOMER_3532 or MetaCyc_GJDB_12_MONOMER_3533 or MetaCyc_GJDB_12_MONOMER_3534 or MetaCyc_GJDB_12_MONOMER_3535 or MetaCyc_GJDB_12_MONOMER_3536 or MetaCyc_GJDB_12_MONOMER_3537 or MetaCyc_GJDB_12_MONOMER_3538 or MetaCyc_GJDB_12_MONOMER_3539 or MetaCyc_GJDB_12_MONOMER_3540 or MetaCyc_GJDB_12_MONOMER_3541 or MetaCyc_GJDB_12_MONOMER_3542 or MetaCyc_GJDB_12_MONOMER_3543 or MetaCyc_GJDB_12_MONOMER_3544 or MetaCyc_GJDB_12_MONOMER_3545 or MetaCyc_GJDB_12_MONOMER_3546 or MetaCyc_GJDB_12_MONOMER_3547 or MetaCyc_GJDB_12_MONOMER_3548 or MetaCyc_GJDB_12_MONOMER_3549 or MetaCyc_GJDB_12_MONOMER_3550 or MetaCyc_GJDB_12_MONOMER_3551 or MetaCyc_GJDB_12_MONOMER_3552 or MetaCyc_GJDB_12_MONOMER_3553 or MetaCyc_GJDB_12_MONOMER_3554 or MetaCyc_GJDB_12_MONOMER_3555 or MetaCyc_GJDB_12_MONOMER_3556 or MetaCyc_GJDB_12_MONOMER_3557 or MetaCyc_GJDB_12_MONOMER_3558 or MetaCyc_GJDB_12_MONOMER_3559 or MetaCyc_GJDB_12_MONOMER_3560 or MetaCyc_GJDB_12_MONOMER_3561 or MetaCyc_GJDB_12_MONOMER_3562 or MetaCyc_GJDB_12_MONOMER_3563 or MetaCyc_GJDB_12_MONOMER_3564 or MetaCyc_GJDB_12_MONOMER_3565 or MetaCyc_GJDB_12_MONOMER_3566 or MetaCyc_GJDB_12_MONOMER_3567 or MetaCyc_GJDB_12_MONOMER_3568 or MetaCyc_GJDB_12_MONOMER_3569 or MetaCyc_GJDB_12_MONOMER_3570 or MetaCyc_GJDB_12_MONOMER_3571 or MetaCyc_GJDB_12_MONOMER_3572 or MetaCyc_GJDB_12_MONOMER_3573 or MetaCyc_GJDB_12_MONOMER_3574 or MetaCyc_GJDB_12_MONOMER_3575 or MetaCyc_GJDB_12_MONOMER_3576 or MetaCyc_GJDB_12_MONOMER_3577 or MetaCyc_GJDB_12_MONOMER_3578 or MetaCyc_GJDB_12_MONOMER_3579 or MetaCyc_GJDB_12_MONOMER_3580 or MetaCyc_GJDB_12_MONOMER_3581 or MetaCyc_GJDB_12_MONOMER_3582 or MetaCyc_GJDB_12_MONOMER_3583 or MetaCyc_GJDB_12_MONOMER_3584 or MetaCyc_GJDB_12_MONOMER_3585 or MetaCyc_GJDB_12_MONOMER_3586 or MetaCyc_GJDB_12_MONOMER_3587 or MetaCyc_GJDB_12_MONOMER_3588 or MetaCyc_GJDB_12_MONOMER_3589 or MetaCyc_GJDB_12_MONOMER_3590 or MetaCyc_GJDB_12_MONOMER_3591 or MetaCyc_GJDB_12_MONOMER_3592 or MetaCyc_GJDB_12_MONOMER_3593 or MetaCyc_GJDB_12_MONOMER_3594 or MetaCyc_GJDB_12_MONOMER_3595 or MetaCyc_GJDB_12_MONOMER_3596 or MetaCyc_GJDB_12_MONOMER_3597 or MetaCyc_GJDB_12_MONOMER_3598 or MetaCyc_GJDB_12_MONOMER_3599 or MetaCyc_GJDB_12_MONOMER_3600 or MetaCyc_GJDB_12_MONOMER_3601 or MetaCyc_GJDB_12_MONOMER_3602 or MetaCyc_GJDB_12_MONOMER_3603 or MetaCyc_GJDB_12_MONOMER_3604 or MetaCyc_GJDB_12_MONOMER_3605 or MetaCyc_GJDB_12_MONOMER_3606 or MetaCyc_GJDB_12_MONOMER_3607 or MetaCyc_GJDB_12_MONOMER_3608 or MetaCyc_GJDB_12_MONOMER_3609 or MetaCyc_GJDB_12_MONOMER_3610 or MetaCyc_GJDB_12_MONOMER_3611 or MetaCyc_GJDB_12_MONOMER_3612 or MetaCyc_GJDB_12_MONOMER_3613 or MetaCyc_GJDB_12_MONOMER_3614 or MetaCyc_GJDB_12_MONOMER_3615 or MetaCyc_GJDB_12_MONOMER_3616 or MetaCyc_GJDB_12_MONOMER_3617 or MetaCyc_GJDB_12_MONOMER_3618 or MetaCyc_GJDB_12_MONOMER_3619 or MetaCyc_GJDB_12_MONOMER_3620 or MetaCyc_GJDB_12_MONOMER_3621 or MetaCyc_GJDB_12_MONOMER_3622 or MetaCyc_GJDB_12_MONOMER_3623 or MetaCyc_GJDB_12_MONOMER_3624 or MetaCyc_GJDB_12_MONOMER_3625 or MetaCyc_GJDB_12_MONOMER_3626 or MetaCyc_GJDB_12_MONOMER_3627 or MetaCyc_GJDB_12_MONOMER_3628 or MetaCyc_GJDB_12_MONOMER_3629 or MetaCyc_GJDB_12_MONOMER_3630 or MetaCyc_GJDB_12_MONOMER_3631 or MetaCyc_GJDB_12_MONOMER_3632 or MetaCyc_GJDB_12_MONOMER_3633 or MetaCyc_GJDB_12_MONOMER_3634 or MetaCyc_GJDB_12_MONOMER_3635 or MetaCyc_GJDB_12_MONOMER_3636 or MetaCyc_GJDB_12_MONOMER_3637 or MetaCyc_GJDB_12_MONOMER_3638 or MetaCyc_GJDB_12_MONOMER_3639 or MetaCyc_GJDB_12_MONOMER_3640 or MetaCyc_GJDB_12_MONOMER_3641 or MetaCyc_GJDB_12_MONOMER_3642 or MetaCyc_GJDB_12_MONOMER_3643 or MetaCyc_GJDB_12_MONOMER_3644 or MetaCyc_GJDB_12_MONOMER_3645 or MetaCyc_GJDB_12_MONOMER_3646 or MetaCyc_GJDB_12_MONOMER_3647 or MetaCyc_GJDB_12_MONOMER_3648 or MetaCyc_GJDB_12_MONOMER_3649 or MetaCyc_GJDB_12_MONOMER_3650 or MetaCyc_GJDB_12_MONOMER_3651 or MetaCyc_GJDB_12_MONOMER_3652 or MetaCyc_GJDB_12_MONOMER_3653 or MetaCyc_GJDB_12_MONOMER_3654 or MetaCyc_GJDB_12_MONOMER_3655 or MetaCyc_GJDB_12_MONOMER_3656 or MetaCyc_GJDB_12_MONOMER_3657 or MetaCyc_GJDB_12_MONOMER_3658 or MetaCyc_GJDB_12_MONOMER_3659 or MetaCyc_GJDB_12_MONOMER_3660 or MetaCyc_GJDB_12_MONOMER_3661 or MetaCyc_GJDB_12_MONOMER_3662 or MetaCyc_GJDB_12_MONOMER_3663 or MetaCyc_GJDB_12_MONOMER_3664 or MetaCyc_GJDB_12_MONOMER_3665 or MetaCyc_GJDB_12_MONOMER_3666 or MetaCyc_GJDB_12_MONOMER_3667 or MetaCyc_GJDB_12_MONOMER_3668 or MetaCyc_GJDB_12_MONOMER_3669 or MetaCyc_GJDB_12_MONOMER_3670 or MetaCyc_GJDB_12_MONOMER_3671 or MetaCyc_GJDB_12_MONOMER_3672 or MetaCyc_GJDB_12_MONOMER_3673 or MetaCyc_GJDB_12_MONOMER_3674 or MetaCyc_GJDB_12_MONOMER_3675 or MetaCyc_GJDB_12_MONOMER_3676 or MetaCyc_GJDB_12_MONOMER_3677 or MetaCyc_GJDB_12_MONOMER_3678 or MetaCyc_GJDB_12_MONOMER_3679 or MetaCyc_GJDB_12_MONOMER_3680 or MetaCyc_GJDB_12_MONOMER_3681 or MetaCyc_GJDB_12_MONOMER_3682 or MetaCyc_GJDB_12_MONOMER_3683 or MetaCyc_GJDB_12_MONOMER_3684 or MetaCyc_GJDB_12_MONOMER_3685 or MetaCyc_GJDB_12_MONOMER_3686 or MetaCyc_GJDB_12_MONOMER_3687 or MetaCyc_GJDB_12_MONOMER_3688 or MetaCyc_GJDB_12_MONOMER_3689 or MetaCyc_GJDB_12_MONOMER_3690 or MetaCyc_GJDB_12_MONOMER_3691 or MetaCyc_GJDB_12_MONOMER_3692 or MetaCyc_GJDB_12_MONOMER_3693 or MetaCyc_GJDB_12_MONOMER_3694 or MetaCyc_GJDB_12_MONOMER_3695 or MetaCyc_GJDB_12_MONOMER_3696 or MetaCyc_GJDB_12_MONOMER_3697 or MetaCyc_GJDB_12_MONOMER_3698 or MetaCyc_GJDB_12_MONOMER_3699 or MetaCyc_GJDB_12_MONOMER_3700 or MetaCyc_GJDB_12_MONOMER_3701 or MetaCyc_GJDB_12_MONOMER_3702 or MetaCyc_GJDB_12_MONOMER_3703 or MetaCyc_GJDB_12_MONOMER_3704 or MetaCyc_GJDB_12_MONOMER_3705 or MetaCyc_GJDB_12_MONOMER_3706 or MetaCyc_GJDB_12_MONOMER_3707 or MetaCyc_GJDB_12_MONOMER_3708 or MetaCyc_GJDB_12_MONOMER_3709 or MetaCyc_GJDB_12_MONOMER_3710 or MetaCyc_GJDB_12_MONOMER_3711 or MetaCyc_GJDB_12_MONOMER_3712 or MetaCyc_GJDB_12_MONOMER_3713 or MetaCyc_GJDB_12_MONOMER_3714 or MetaCyc_GJDB_12_MONOMER_3715 or MetaCyc_GJDB_12_MONOMER_3716 or MetaCyc_GJDB_12_MONOMER_3717 or MetaCyc_GJDB_12_MONOMER_3718 or MetaCyc_GJDB_12_MONOMER_3719 or MetaCyc_GJDB_12_MONOMER_3720 or MetaCyc_GJDB_12_MONOMER_3721 or MetaCyc_GJDB_12_MONOMER_3722 or MetaCyc_GJDB_12_MONOMER_3723 or MetaCyc_GJDB_12_MONOMER_3724 or MetaCyc_GJDB_12_MONOMER_3725 or MetaCyc_GJDB_12_MONOMER_3726 or MetaCyc_GJDB_12_MONOMER_3727 or MetaCyc_GJDB_12_MONOMER_3728 or MetaCyc_GJDB_12_MONOMER_3729 or MetaCyc_GJDB_12_MONOMER_3730 or MetaCyc_GJDB_12_MONOMER_3731 or MetaCyc_GJDB_12_MONOMER_3732 or MetaCyc_GJDB_12_MONOMER_3733 or MetaCyc_GJDB_12_MONOMER_3734 or MetaCyc_GJDB_12_MONOMER_3735 or MetaCyc_GJDB_12_MONOMER_3736 or MetaCyc_GJDB_12_MONOMER_3737 or MetaCyc_GJDB_12_MONOMER_3738 or MetaCyc_GJDB_12_MONOMER_3739 or MetaCyc_GJDB_12_MONOMER_3740 or MetaCyc_GJDB_12_MONOMER_3741 or MetaCyc_GJDB_12_MONOMER_3742 or MetaCyc_GJDB_12_MONOMER_3743 or MetaCyc_GJDB_12_MONOMER_3744 or MetaCyc_GJDB_12_MONOMER_3745 or MetaCyc_GJDB_12_MONOMER_3746 or MetaCyc_GJDB_12_MONOMER_3747 or MetaCyc_GJDB_12_MONOMER_3748 or MetaCyc_GJDB_12_MONOMER_3749 or MetaCyc_GJDB_12_MONOMER_3750 or MetaCyc_GJDB_12_MONOMER_3751 or MetaCyc_GJDB_12_MONOMER_3752 or MetaCyc_GJDB_12_MONOMER_3753 or MetaCyc_GJDB_12_MONOMER_3754 or MetaCyc_GJDB_12_MONOMER_3755 or MetaCyc_GJDB_12_MONOMER_3756 or MetaCyc_GJDB_12_MONOMER_3757 or MetaCyc_GJDB_12_MONOMER_3758 or MetaCyc_GJDB_12_MONOMER_3759 or MetaCyc_GJDB_12_MONOMER_3760 or MetaCyc_GJDB_12_MONOMER_3761 or MetaCyc_GJDB_12_MONOMER_3762 or MetaCyc_GJDB_12_MONOMER_3763 or MetaCyc_GJDB_12_MONOMER_3764 or MetaCyc_GJDB_12_MONOMER_3765 or MetaCyc_GJDB_12_MONOMER_3766 or MetaCyc_GJDB_12_MONOMER_3767 or MetaCyc_GJDB_12_MONOMER_3768 or MetaCyc_GJDB_12_MONOMER_3769 or MetaCyc_GJDB_12_MONOMER_3770 or MetaCyc_GJDB_12_MONOMER_3771 or MetaCyc_GJDB_12_MONOMER_3772 or MetaCyc_GJDB_12_MONOMER_3773 or MetaCyc_GJDB_12_MONOMER_3774 or MetaCyc_GJDB_12_MONOMER_3775 or MetaCyc_GJDB_12_MONOMER_3776 or MetaCyc_GJDB_12_MONOMER_3777 or MetaCyc_GJDB_12_MONOMER_3778 or MetaCyc_GJDB_12_MONOMER_3779 or MetaCyc_GJDB_12_MONOMER_3780 or MetaCyc_GJDB_12_MONOMER_3781 or MetaCyc_GJDB_12_MONOMER_3782 or MetaCyc_GJDB_12_MONOMER_3783 or MetaCyc_GJDB_12_MONOMER_3784 or MetaCyc_GJDB_12_MONOMER_3785 or MetaCyc_GJDB_12_MONOMER_3786 or MetaCyc_GJDB_12_MONOMER_3787 or MetaCyc_GJDB_12_MONOMER_3788 or MetaCyc_GJDB_12_MONOMER_3789 or MetaCyc_GJDB_12_MONOMER_3790 or MetaCyc_GJDB_12_MONOMER_3791 or MetaCyc_GJDB_12_MONOMER_3792 or MetaCyc_GJDB_12_MONOMER_3793 or MetaCyc_GJDB_12_MONOMER_3794 or MetaCyc_GJDB_12_MONOMER_3795 or MetaCyc_GJDB_12_MONOMER_3796 or MetaCyc_GJDB_12_MONOMER_3797 or MetaCyc_GJDB_12_MONOMER_3798 or MetaCyc_GJDB_12_MONOMER_3799 or MetaCyc_GJDB_12_MONOMER_3800 or MetaCyc_GJDB_12_MONOMER_3801 or MetaCyc_GJDB_12_MONOMER_3802 or MetaCyc_GJDB_12_MONOMER_3803 or MetaCyc_GJDB_12_MONOMER_3804 or MetaCyc_GJDB_12_MONOMER_3805 or MetaCyc_GJDB_12_MONOMER_3806 or MetaCyc_GJDB_12_MONOMER_3807 or MetaCyc_GJDB_12_MONOMER_3808 or MetaCyc_GJDB_12_MONOMER_3809 or MetaCyc_GJDB_12_MONOMER_3810 or MetaCyc_GJDB_12_MONOMER_3811 or MetaCyc_GJDB_12_MONOMER_3812 or MetaCyc_GJDB_12_MONOMER_3813 or MetaCyc_GJDB_12_MONOMER_3814 or MetaCyc_GJDB_12_MONOMER_3815 or MetaCyc_GJDB_12_MONOMER_3816 or MetaCyc_GJDB_12_MONOMER_3817 or MetaCyc_GJDB_12_MONOMER_3818 or MetaCyc_GJDB_12_MONOMER_3819 or MetaCyc_GJDB_12_MONOMER_3820 or MetaCyc_GJDB_12_MONOMER_3821 or MetaCyc_GJDB_12_MONOMER_3822 or MetaCyc_GJDB_12_MONOMER_3823 or MetaCyc_GJDB_12_MONOMER_3824 or MetaCyc_GJDB_12_MONOMER_3825 or MetaCyc_GJDB_12_MONOMER_3826 or MetaCyc_GJDB_12_MONOMER_3827 or MetaCyc_GJDB_12_MONOMER_3828 or MetaCyc_GJDB_12_MONOMER_3829 or MetaCyc_GJDB_12_MONOMER_3830 or MetaCyc_GJDB_12_MONOMER_3831 or MetaCyc_GJDB_12_MONOMER_3832 or MetaCyc_GJDB_12_MONOMER_3833 or MetaCyc_GJDB_12_MONOMER_3834 or MetaCyc_GJDB_12_MONOMER_3835 or MetaCyc_GJDB_12_MONOMER_3836 or MetaCyc_GJDB_12_MONOMER_3837 or MetaCyc_GJDB_12_MONOMER_3838 or MetaCyc_GJDB_12_MONOMER_3839 or MetaCyc_GJDB_12_MONOMER_3840 or MetaCyc_GJDB_12_MONOMER_3841 or MetaCyc_GJDB_12_MONOMER_3842 or MetaCyc_GJDB_12_MONOMER_3843 or MetaCyc_GJDB_12_MONOMER_3844 or MetaCyc_GJDB_12_MONOMER_3845 or MetaCyc_GJDB_12_MONOMER_3846 or MetaCyc_GJDB_12_MONOMER_3847 or MetaCyc_GJDB_12_MONOMER_3848 or MetaCyc_GJDB_12_MONOMER_3849 or MetaCyc_GJDB_12_MONOMER_3850 or MetaCyc_GJDB_12_MONOMER_3851 or MetaCyc_GJDB_12_MONOMER_3852 or MetaCyc_GJDB_12_MONOMER_3853 or MetaCyc_GJDB_12_MONOMER_3854 or MetaCyc_GJDB_12_MONOMER_3855 or MetaCyc_GJDB_12_MONOMER_3856 or MetaCyc_GJDB_12_MONOMER_3857 or MetaCyc_GJDB_12_MONOMER_3858 or MetaCyc_GJDB_12_MONOMER_3859 or MetaCyc_GJDB_12_MONOMER_3860 or MetaCyc_GJDB_12_MONOMER_3861 or MetaCyc_GJDB_12_MONOMER_3862 or MetaCyc_GJDB_12_MONOMER_3863 or MetaCyc_GJDB_12_MONOMER_3864

Subsystem: Aminoacyl-tRNA biosynthesis